AGORA2 Escherichia coli KTE190: Tryptophan metabolism
Organism: Escherichia coli KTE190
18 reactions and 28 genes.

1. 5-Hydroxy-L-Tryptophan Decarboxy-Lyase, EC 4.1.1.28
   5-hydroxy-L-tryptophan + proton -> Carbon dioxide + Serotonin  (cytosol)
   Genes: WP_001005579.1 or A13Q_RS01125

2. 5-Hydroxykynurenamine Decarboxy-Lyase, EC 4.1.1.28
   5-hydroxykynurenine + proton -> 5-Hydroxykynurenamine + Carbon dioxide  (cytosol)
   Genes: WP_001005579.1 or A13Q_RS01125

3. Acetyl Coenzyme A C-Acetyltransferase, EC 2.3.1.9
   2 Acetyl-CoA <-> Acetoacetyl-CoA + Coenzyme A  (cytosol)
   Genes: (WP_000438702.1 or A13Q_RS09980 or A13Q_RS09405 or WP_000531919.1 or A13Q_RS01700) or (WP_000786526.1 or WP_000656042.1 or A13Q_RS01700 or A13Q_RS09980 or A13Q_RS09405 or A13Q_RS07085)

4. anthranilate synthase, EC 4.1.3.27
   chorismate + L-glutamine -> anthranilate + L-glutamate + proton + Pyruvate  (cytosol)
   Genes: 1181736.3.1798_2_5.peg or 1181736.3.1799_1.peg

5. anthranilate phosphoribosyltransferase, EC 2.4.2.18
   anthranilate + 5-Phospho-alpha-D-ribose 1-diphosphate -> Diphosphate + N-(5-Phospho-D-ribosyl)anthranilate  (cytosol)
   Genes: 1181736.3.1798_2_5.peg

6. phosphoribosylanthranilate isomerase, EC 5.3.1.24
   N-(5-Phospho-D-ribosyl)anthranilate <-> 1-(2-Carboxyphenylamino)-1-deoxy-D-ribulose 5-phosphate  (cytosol)
   Genes: 1181736.3.1797_9_6.peg

7. indole-3-glycerol-phosphate synthase, EC 4.1.1.48
   1-(2-Carboxyphenylamino)-1-deoxy-D-ribulose 5-phosphate + proton -> C-(3-Indolyl)-glycerol 3-phosphate + Carbon dioxide + Water  (cytosol)
   Genes: 1181736.3.1797_9_6.peg

8. tryptophan synthase (indoleglycerol phosphate), EC 4.2.1.20
   C-(3-Indolyl)-glycerol 3-phosphate + L-serine -> Glyceraldehyde 3-phosphate + Water + L-tryptophan  (cytosol)
   Genes: 1181736.3.1795_10.peg or 1181736.3.1796_11.peg

9. (1S,2R)-1-C-(indol-3-yl)glycerol 3-phosphate, EC 4.2.1.20
   C-(3-Indolyl)-glycerol 3-phosphate <-> Glyceraldehyde 3-phosphate + Indole  (cytosol)
   Genes: (A13Q_RS14780 and A13Q_RS14785) or A13Q_RS19500

10. tryptophan synthase (indole), EC 4.2.1.122, 4.2.1.20
   Indole + L-serine -> Water + L-tryptophan  (cytosol)
   Genes: (A13Q_RS14785 and A13Q_RS14780) or A13Q_RS19500

11. L-Tryptophan Decarboxy-Lyase, EC 4.1.1.28
   proton + L-tryptophan -> Carbon dioxide + Tryptamine  (cytosol)
   Genes: A13Q_RS01125 or WP_001005579.1

12. Tryptophan 2-monooxygenase, EC 1.13.12.3
   O2 + L-tryptophan -> Carbon dioxide + Water + Indole-3-acetamide  (cytosol)

13. Tryptophanase (L-tryptophan) irreversible
   Water + L-tryptophan -> Indole + Ammonium + Pyruvate  (cytosol)

14. anthranilate synthase 2, EC 4.1.3.27
   chorismate + Ammonium -> anthranilate + Water + proton + Pyruvate  (cytosol)
   Genes: (A13Q_RS14770 and A13Q_RS14765) or (WP_000052176.1 or A13Q_RS19665)

15. 5-(2-Formylethyl)-4,6-dihydroxypicolinate: NADP+ Oxidoreductase
   5-(beta-Formylethyl)-4,6-dihydroxypicolinate + Water + Nicotinamide adenine dinucleotide phosphate <-> 5-(beta-Carboxyethyl)-4,6-dihydroxypicolinate + 2 proton + Nicotinamide adenine dinucleotide phosphate - reduced  (cytosol)
   Genes: A13Q_RS03955 or WP_001289182.1 or WP_000799946.1

16. 5-(2-Formylethyl)-4,6-dihydroxypicolinate: NAD+ Oxidoreductase
   5-(beta-Formylethyl)-4,6-dihydroxypicolinate + Water + Nicotinamide adenine dinucleotide <-> 5-(beta-Carboxyethyl)-4,6-dihydroxypicolinate + 2 proton + Nicotinamide adenine dinucleotide - reduced  (cytosol)
   Genes: A13Q_RS03955 or WP_000799946.1 or WP_001289182.1

17. Catalase, EC 1.11.1.6
   2 3-hydroxyanthranilate + 4 O2 -> Cinnavalininate + 2 Hydrogen peroxide + 4 proton + 2 superoxide  (cytosol)
   Genes: A13Q_RS12590 or A13Q_RS01190

18. Picolinic Acid Decarboxylase, EC 4.1.1.45
   cis,cis-2-amino-3-(3-oxoprop-1-enyl)but-2-enedioate + proton -> 2-aminomuconate 6-semialdehyde(1-) + Carbon dioxide  (cytosol)
   Genes: WP_001309803.1

Genes: WP_001005579.1, A13Q_RS01125, WP_000438702.1, A13Q_RS09980, A13Q_RS09405, WP_000531919.1, A13Q_RS01700, WP_000786526.1, WP_000656042.1, A13Q_RS07085, 1181736.3.1798_2_5.peg, 1181736.3.1799_1.peg, A13Q_RS14770, A13Q_RS14765, WP_000052176.1, A13Q_RS19665, A13Q_RS03955, WP_001289182.1, WP_000799946.1, A13Q_RS12590, A13Q_RS01190, 1181736.3.1797_9_6.peg, WP_001309803.1, 1181736.3.1795_10.peg, 1181736.3.1796_11.peg, A13Q_RS14785, A13Q_RS14780, A13Q_RS19500